1841868.3 (emmamglass/ProbioticsAndWomensHealth): Propanoate metabolism
Organism: Provencibacterium massiliense
9 reactions and 13 genes.
The model file names no subsystems; reactions are grouped by the subsystem or pathway that their identifiers have in BiGG, VMH, KEGG or MetaCyc, so a group may be only a fragment of its pathway.
The model names genes by KEGG entries, such as rus:RBI_I01967. These are probably homologs, not this organism's own genes.

1. Glycerone-Phosphate Phosphate-Lyase (Methylglyoxal-Forming) (rxn00748_c), EC 4.2.3.3
   Glycerone-phosphate -> 2-Oxopropanal + Phosphate  (cytosol)
   Genes: rus:RBI_I01967 or cle:Clole_2256

2. Propane-1,2-diol:NAD+ oxidoreductase (rxn01615_c), EC 1.1.1.77
   1,2-Propanediol + NAD <-> NADH + H+ + L-Lactaldehyde  (cytosol)
   Genes: eel:EUBELI_20348

3. Propane-1,3-diol:NAD+ 1-oxidoreductase (rxn01710_c), EC 1.1.1.1, 1.1.1.202
   Propanal + NADH + H+ <-> Optal + NAD  (cytosol)
   Genes: cpy:Cphy_1421

4. 2-Hydroxybutyrate:NAD+ oxidoreductase (rxn00741_c), EC 1.1.1.27
   2-Hydroxybutyrate + NAD <-> NADH + H+ + 2-Oxobutyrate  (cytosol)
   Genes: rgn:RGna_09990

5. 2-Oxobutanoate formate lyase (rxn35425_c), EC 2.3.1.-, 2.3.1.54
   CoA + 2-Oxobutyrate <-> Formate + Propionyl-CoA  (cytosol)
   Genes: pace:A6070_05715 or esr:ES1_02880

6. PTAALT-RXN (rxn28107_c), EC 2.3.1.-, 2.3.1.222, 2.3.1.8
   Phosphate + Propionyl-CoA <-> Propionyl phosphate + CoA  (cytosol)
   Genes: rtg:NCTC13098_06494 or fpla:A4U99_02280 or rus:RBI_I00814

7. ATP:propanoate phosphotransferase (rxn28091_c), EC 2.7.2.1, 2.7.2.15
   Propionate + ATP <-> ADP + Propionyl phosphate  (cytosol)
   Genes: esr:ES1_07320

8. Propionyladenylate:Coa Propionyltransferase (rxn35424_c), EC 6.2.1.1, 6.2.1.17
   CoA + Propionyladenylate <-> AMP + H+ + Propionyl-CoA  (cytosol)
   Genes: rch:RUM_09930 or ccel:CCDG5_0877

9. ATP:propanoate adenyltransferase (rxn35418_c), EC 6.2.1.1, 6.2.1.17
   ATP + Propionate -> Propionyladenylate + PPi  (cytosol)
   Genes: rch:RUM_09930 or ccel:CCDG5_0877